One subsystem of AGORA2 Bifidobacterium longum subsp longum CMCC P0001, a genome-scale metabolic model of Bifidobacterium longum subsp longum CMCC P0001, version 2.01: 494 reactions and 112 genes.

1. Demand for ATP, Cytosolic
   ATP + H2O → ADP + H+ + phosphate  (cytosol)

2. DNA replication
   → DNA replication  (cytosol)
   Genes: F778_RS0107005 and (F778_RS0103300 or WP_013141197.1 or F778_RS0104150 or WP_007057715.1) and F778_RS0102050 and F778_RS0105110 and (F778_RS0108470 or WP_013139951.1) and F778_RS0109540 and (F778_RS0109755 or WP_013140380.1) and F778_RS0104970 and F778_RS0106865 and F778_RS0106120 and F778_RS0106515 and unknown genes and F778_RS0108450 and (WP_013140081.1 or F778_RS0105170) and F778_RS0105180 and unknown genes and F778_RS0107010 and F778_RS0107790 and F778_RS0104995 and (WP_013139947.1 or F778_RS0108440) and F778_RS0108465

3. Protein biosynthesis
   → Protein biosynthesis  (cytosol)
   Genes: F778_RS0100265 and F778_RS0108935 and F778_RS0109005 and F778_RS0106880 and F778_RS0108930 and F778_RS0104040 and F778_RS0108750 and F778_RS0109045 and F778_RS0109000 and F778_RS0103640 and F778_RS0102030 and F778_RS0108960 and F778_RS0108995 and unknown gene and F778_RS0100905 and F778_RS0110020 and unknown gene and F778_RS0101045 and F778_RS0106685 and F778_RS0108435 and F778_RS0102410 and F778_RS0104140 and F778_RS0108890 and F778_RS0104080 and unknown gene and F778_RS0100270 and F778_RS0103595 and F778_RS0108950 and F778_RS0109025 and F778_RS0109065 and (F778_RS0102910 or WP_012576954.1) and F778_RS0108970 and unknown gene and F778_RS0108955 and F778_RS0109020 and F778_RS0100070 and F778_RS0101975 and F778_RS0106985 and F778_RS0103365 and F778_RS0106990 and F778_RS0108925 and F778_RS0109015 and F778_RS0102285 and F778_RS0108980 and F778_RS0104470 and F778_RS0106350 and F778_RS0108730 and F778_RS0105975 and F778_RS0103510 and F778_RS0108755 and unknown gene and (WP_013141142.1 or F778_RS0106110) and F778_RS0108990 and F778_RS0108895 and F778_RS0108945 and F778_RS0108965 and F778_RS0101010 and F778_RS0109010 and F778_RS0103600 and F778_RS0106345 and F778_RS0101270 and F778_RS0104145 and F778_RS0109050 and F778_RS0109055 and F778_RS0104155 and F778_RS0104085 and F778_RS0105820 and F778_RS0101095 and F778_RS0100350 and F778_RS0104075 and F778_RS0108975 and F778_RS0105970 and F778_RS0100065 and F778_RS0108940 and F778_RS0108825 and F778_RS0105320 and F778_RS0108985

4. RNA transcription
   → RNA transcription  (cytosol)
   Genes: unknown gene and F778_RS0108375 and (WP_013140247.1 or F778_RS0101015) and F778_RS0109060 and F778_RS0104965 and unknown gene and F778_RS0104500 and unknown gene and F778_RS0105755 and F778_RS0104495 and F778_RS0104515 and F778_RS0109110 and (WP_007051769.1 or F778_RS0108430)

Boundary reactions, cytosol, leaves the system: 4-Hydroxy-benzyl alcohol; 5-deoxyribose; 5-Methylthio-D-ribose; glycolaldehyde; Sodium; Menaquinol 7; Menaquinol 8; teichuronic acid (GlcA + GalNac, 45 repeating unit); [ThiS protein].

Boundary reactions, cytosol, both ways: 4,5-dihydroxy-2,3-pentanedione; Produced biomass; Peptidoglycan polymer (n-1 subunits); 5,6-Dimethylbenzimidazole; Thiocarboxy-[ThiS protein].

Boundary reactions, extracellular space, both ways: (S)-propane-1,2-diol; 1-hydroxy S-ibuprofen; 1-hydroxy S-ibuprofen-glucuronide; 1-OH-midazolam-glucuronide; 1-OH-midazolam; 2-hydroxy-atorvastatin-acid / ortho-hydroxy-atorvastatin acid; 2-hydroxy-atorvastatin-acyl-glucuronide; 2-hydroxy-atorvastatin-lactone / ortho-hydroxy-atorvastatin lactone; 2-hydroxy-atorvastatin-lactone-glucuronide; 2-hydroxy-S-ibuprofen; 2-hydroxy S-ibuprofen-glucuronide; 2-Hydroxycarbamazepine; 2-Hydroxy Carbamazepine Glucuronide; 2-Hydroxymetronidazole; 2-Hydroxymetronidazole Glucuronide; 3-hydroxy S-ibuprofen; 3-hydroxy S-ibuprofen-glucuronide; 3-methoxy-acetaminophen; 3-Hydroxycarbamazepine; 3-Hydroxy Carbamazepine Glucuronide; 3-Hydroxydesloratadine; 3-Hydroxydesloratadine Glucuronide; 3-Hydroxy N-Desethylamiodarone (3-Hydroxy_MDEA) (M8); 3-Hydroxy N-Desethylamiodarone Glucuronide (3-Hydroxy_MDEA_Glc) (M15); 3-Hydroxymorphinan; 3-Hydroxymorphinan O-Glucuronide; 4-Aminobutanoate; 4-Aminobenzoate; 4-Amino-5-hydroxymethyl-2-methylpyrimidine; 4-Dehydroxytempol; 4-Dehydroxytempol 1-O-Glucuronide; 4-OH-midazolam-glucuronide; 4-Hydroxydiclofenac; 4-Hydroxydiclofenac Glucuronide; 4-Hydroxybenzyl Ketoprofen; 4-Hydroxybenzyl Ketoprofen Glucuronide; 4-Hydroxy Levamisole (M1); 4-Hydroxy Levamisole Glucuronide; 4-Hydroxymethamphetamine; 4-Hydroxymethamphetamine Glucuronide; 4-Hydroxypropanolol; 4-Hydroxypropranolol Glucuronide; 4-Hydroxytriazolam; 4-Hydroxy Triazolam Glucuronide; 4-Hydroxyvoriconazole; 4-Hydroxyvoriconazole Glucuronide; 4-OH-midazolam; 5-Fluorouracil; 5-Methyltetrahydrofolate; 5-Hydroxy-Sulfapyridine; 5-Hydroxy-Sulfapyridine-O-Glucuronide; 5-hydroxy-fluvastatin; 5-hydroxy-fluvastatin-glucuronide; 6-beta-OH-gliclazide; 6-beta-OH-gliclazide-glucuronide; 6-hydroxy-fluvastatin; 6-hydroxy-fluvastatin-glucuronide; 7-beta-OH-gliclazide; 7-beta-OH-gliclazide-glucuronide; 7-hydroxy-Efavirenz; 7-hydroxy-Efavirenz Glucuronide; 8,14-Dihydroxyefavirenz; 8,14-Dihydroxyefavirenz Glucuronide; 8-hydroxy-Efavirenz; 8-hydroxy-Efavirenz Glucuronide; chenodeoxycholate; lithocholate; taurolithocholate; glycolithocholate; Glycodeoxycholic Acid; Valeric Acid; N-Hydroxylated Phenacetin; N-Hydroxylated Phenacetin Glucuronide; R-6-Hydroxywarfarin; R-6-Hydroxywarfarin Glucuronate; R-7-Hydroxywarfarin; R-7-Hydroxy Warfarin Glucuronate; R-8-Hydroxywarfarin; R-8-Hydroxywarfarin Glucuronate; S-4-Hydroxywarfarin; S-4-Hydroxywarfarin Glucuronate; S-6-Hydroxywarfarin; S-6-Hydroxywarfarin Glucuronate; Acetate; Acetyl 4-Aminobenzoylglycine; Acetyl 4-Aminobenzoylglycine Glucuronide; Acetaldehyde; N-acetyl-D-glucosamine; acetaminophen/ paracetamol; Acetaminophen Glucuronide; Acetaminophen glucuronide; Adenine; Adenosylcobalamin; L-alanine; L-alanyl-L-aspartate; L-alanyl-L-glutamine; L-alanyl-L-glutamate; L-alanylglycine; L-alanyl-L-histidine; L-alanyl-L-leucine; L-alanyl-L-threonine; 4-Hydroxyalprazolam; 4-Hydroxyalprazolam Glucuronide; Alpha-Hydroxyalprazolam; Alpha-Hydroxyalprazolam Glucuronide; Desmethylalfentanil (AM14); Desmethylalfentanil Glucuronide (AM14 Glucuronide); AM1c (cyclosporine); AM1c-glucuronide (cyclosporine); N-(4-Hydroxyphenyl)Propanamide (AM5); N-(4-Hydroxyphenyl)Propanamide Glucuronide (AM5 Glucuronide); Desmethylnoralfentanil (AM6); Desmethylnoralfentanil Glucuronide (AM6 Glucuronide); Amiodarone; Carboxylamiodarone (M12); Carboxylamiodarone Glucuronide (M19); Amiodarone Glucuronide (M16); 4-Aminobenzoylglycine; 4-Aminobenzoylglycine Glucuronide; Oxidation Product Of M3 M6; Amantadine M6 Glucuronide; L-arabinose; Larch arabinogalactan; Arabinotriose; Arbutin; L-aspartate; atorvastatin-acid; atorvastatin-acyl-glucuronide / G2; atorvastatin-ether-glucuronide -G1; atorvastatin-lactone; atorvastatin-lactone-ether-glucuronide / G3; (Bis-(P-Hydroxyphenyl)-Pyridyl-2-Methane; Bis-(P-Hydroxy-Phenyl)-Pyridyl-2-Methane Glucuronide; BILR 355; BILR M10; BILR M12; BILR M14; BILR M15; BILR M16; BILR M7; Bosentan; Bosentan Glucuronide; Biotin; n-butylamine; benzoate; Benzoic Acid Glucuronide; calcium(2+); S-carboxy ibuprofen; S-carboxy ibuprofen glucuronide; Cob(I)alamin.

Boundary reactions, extracellular space, both ways: Carbamazepine; Carbamazepine Glucuronide; Cadmium; CD6168; CD6168 Glucuronide; L-cysteinylglycine; Chloramphenicol; Chloramphenicol 3-Glucuronide; Cholate; Chloride; Celecoxib; Carboxycelecoxib; Carboxycelecoxib Glucuronide; Celecoxib Glucuronide; Clopidogrel Carboxylic Acid; Clopidogrel Acyl-Beta-D-Glucuronide; Carbon dioxide; Co2+; cerivastatin-M1; cerivastatin-M23; Cu2+; cerivastatin-M1-glucuronide; cerivastatin-M23-glucuronide; L-cysteine; Deaminated Amiodarone (M5); Deaminated Amiodarone Glucuronide (M14); Diclofenac; Diclofenac Acyl Glucuronide; deoxycholic acid; Di-N-Desethylamiodarone (DDEA); Di-N-Desethylamiodarone Glucuronide Conjugate (DDEA_Glc); Desmethylastemizole; Desmethylastemozole Glucuronide; Dextrin; glycochenodeoxycholate; 1,4-Dihydroxy-2-naphthoate; Digoxin; Digoxin 16-Glucuronide; Deleobuvir; Deleobuvir Glucuronide; Dimethylamine; 5-O-Desmethyl Donepezil; 6-O-Desmethyldonepezil; Donepezil Metabolite M11; Donepezil Metabolite M12; Donepezil Metabolite M13; Donepezil Metabolite M14; Donepezil Metabolite M9; Etravarine Dihydroxylated (M4, M5, M6); Etravarine Dihydroxylated Glucuronide; Dihydroxyvoriconazole; Dihydroxyvoriconazole Glucuronide; 2-deoxy-D-ribose; Dextrorphan; Dextrorphan O-Glucuronide; Efavirenz; Efavirenz Glucuronide; Eltrombopag; Eltrombopag Glucuronide (M2); Eltrombopag M3 (Glucuronide Conjugate); Eltrombopag M4 (Glucuronide Conjugate); Estradiol c; Estriol c; Estrone cytosol; Ethanol; Ezetimibe; Ezetimibe Glucuronide; 5-Fluorocytosine; Fe3+; Folate; Formate; D-Fructose; Fumarate; fluvastatin; fluvstatin-glucuronide; des-isopropyl-dihydro-fluvastatin-tetranor; des-isopropyl-dihydro-fluvastatin-tetranor-glucuronide; D-Galactose; D-Galactosamine; galactitol; D-Glucosamine; glycocholate; glucuronide-conjugate of 3-methoxy-acetaminophen; D-glucose; D-glucuronate; Galantamine; Galantamine Glucuronide; L-glutamate; Glycine; Glycyl-L-asparagine; Glycyl-L-aspartate; Glycerol; Glycerol 3-phosphate; Gly-Cys; Glycyl-L-glutamine; Glycyl-L-glutamate; Glycylleucine; Glycyl-L-methionine; Glycylphenylalanine; Glycylproline; Glycyl-L-tyrosine; Gemfibrozil; Gemfibrozil 1-O-Beta-Glucuronide; Gemfibrozil M1 (4-Ring Hydroxylated Metabolite); Gemfibrozil M2 (Benzyl Alcohol Metabolite); Gemfibrozil M3 (Benzoic Acid Metabolite); M3 Glucuronide; M2 Glucuronide; M1 Glucuronide; glucuronide-thiomethyl-acetaminophen conjugate; Guanine; proton; Water; Hg2+; L-histidine; Hesperetin; Hesperetin 3,7-Diglucuronide; Hesperetin 3-O-Glucuronide (Aglycone Of Hesperidin); Hesperetin 3-O-Sulfate; Hesperetin 3-O-Glucuronide 7-Sulfate; Hesperetin 7-O-Glucuronide (Aglycone Of Hesperidin); Hesperetin 7-O-Sulfate; Hesperetin 7-O-Glucuronide 3-Sulfate; Hypoxanthine; ibuprofen-S; ibuprofen acyl glucuronide; L-isoleucine; Indomethacin; Indomethacin Glucuronide; Indinavir; Indanyl Glucuronide M1; Isomaltose, Brachiose; Isosorbide 5-Mononitrate; Isosorbide 5-Mononitrate 2-Beta-D-Glucuronide; potassium; Kestose (2 fru, 1 glc inulin-type fructo-oligosaccharide); Kestopentaose (4 fru, 1 glc inulin-type fructo-oligosaccharide); Kestotetraose (3 fru, 1 glc inulin-type fructo-oligosaccharide); Ketoprofen (2-(3-Benzoylphenyl)Propionic Acid); Ketoprofen Glucuronide; L-lactate; Lactulose; Lactose; L-leucine; Losartan-E3174/ losartan-M6; Losartan; Losartan-N1-glucuronide; Losartan-M4 (glucuronide derivative); Losartan-N2-glucuronide / Losartan-M7; L-lysine.

Boundary reactions, extracellular space, both ways: Maltose; Maltohexaose; maltotriose; D-Mannose; mannotriose (beta-1,4); Midazolam; Midazolam Glucuronide; Midazolam-Glucuronide; Melibiose; D-Methionine; L-methionine; L-methionyl-L-alanine; L-methionine-R-sulfoxide; L-Methionine Sulfoxide; magnesium; Misonidazole; Misonidazole Glucuronide; Mn2+; D-Mannitol; Menaquinone 7; Menaquinone 8; Morphine; Morphine 3-Glucuronide; Morphine 6-Glucuronide; Metronidazole; Metronidazole Beta-D-Glucuronide; Sodium; Nicotinate; Ammonium; L-Norvaline; Nisoldipine (M5); Nisoldipine (M5) Glucuronide; Norverapamil; Norverapamil Glucuronide; O2; O-Desmethylepigalantamine; O-Desmethylepigalantamine Glucuronide; O-Desmethylgalantamine; O-Desmethylgalantamine Glucuronide; Etravarine Monohydroxylated (M1, M2, M3); Etravarine Monohydroxylated Glucuronide (M7); P-Hydroxyphenobarbital; Phenobarbital O-Glucuronide; Orotate; Lead; 2-phenylethanamine; L-phenylalanine; Protoheme; p-hydroxyphenylpropionic acid; 3-(3-Hydroxyphenyl)Propionate Glucuronide; Phenacetin Glucuronide; hydrogenphosphate; (R)-Pantothenate; Diphosphate; L-proline; Probenecid; Probenecid Acyl Beta-D-Glucuronide; Prontosil; Prontosil Glucuronide; Propranolol; Propranolol Glucuronide; Paroxetine Mi; Paroxetine Mii; Paroxetine Mii Glucuronide; Paroxetine Mi Glucuronide; pitavastatin; pitavastatin-glucuronide; pravastatin; pravastatin glucuronide; Pyridoxamine; Pyridoxal; Pyridoxine; R406; Lactam N-Glucuronide Of R406; R529; Glucuronide R529; R788 (Fostamatinib); Raffinose; Regorafenib; Repaglinide; Repaglinide Acyl-Beta-D-Glucuronide; D-ribose; Riboflavin; L-Rhamnose; SKF 104557 (N-Despropyl Ropinirole); SKF 104557 Carbamyl Glucuronide; SKF 96990; SKF 96990 Glucuronide; Hydroxy Ropinirole; SKF 89124 Glucuronide; rosuvastatin; rosuvastatin-glucuronide; Salicin; Sb-611855 (Intermediate Of M3); Sb_Y (Intermediate Of M4); D-glucitol; SCH 488128; SCH 57871; SCH 57871 Glucuronide; L-serine; Nw 1689 (N-Dealkylated Safinamide); Nw 1689 Acyl Glucuronide; Sulfathiazole; Sulfathiazole Glucuronide; simvastatin-acyl-glucuronide; 2-Sulfamoylacetylphenol; 2-Sulfamoylacetylphenol Glucuronide; simvastatin dihydroxy acid form; SN-38; SN38 glucuronide; sulfate; Spermidine; Sulfinpyrazone; Sulfinpyrazone Glucuronide; Sulfinpyrazone Sulfone; Sulfinpyrazone Sulfone Glucuronide; Sitagliptin; Sitagliptin M3 (Ether Glucuronide Conjugate Of A Hydroxylated Derivative); Sitagliptin M4 (N-Carbomyl Glucuronide Conjugate); Stachyose; Succinate; Sucrose; N-(2-Methyl-3-Chlorophenyl)-Anthranilic Acid; Taurine; taurocholate; taurochenodeoxycholate; Taurodeoxycholic acid; Troglitazone; Troglitazone Glucuronide; 5,6,7,8-Tetrahydrofolate; Thiamin; L-threonine; thiomethyl-sulphoxide-conjugate-acetaminophen; Tolfenamic Acid; Tolfenamic Acid 1A; Tolfenamic Acid 1B; Tolfenamic Acid 1X; Tolfenamic Acid 2; Tolfenamic Acid 2A; Tolfenamic Acid 3; Tolfenamic Acid 4; N-(2-Hydroxymethyl-3-Chlorophenyl)-Anthranilic Acid; N-(2-Hydroxymethyl-3-Chloro-4-Hydroxyphenyl)-Anthranilic Acid; N-(2-Formyl-3-Chlorophenyl) Anthranilic Acid; N-(2-Methyl-3- Chloro-4-Hydroxyphenyl)-Anthranilic Acid; Tolfenamic Acid M4A; N-(2-Methyl-3-Chloro-5-Hydroxyphenyl)-Anthranilic Acid; Tolfenamic Acid M5A; Tolfenamic Acid M5B; N-(2-Carboxy-3-Chlorophenyl)-Anthranilic Acid.

Boundary reactions, extracellular space, both ways: N-(2-Methyl-3-Chloro-4-Metoxyphenyl)-Anthranilic Acid; Telmisartan; Telmisartan Glucuronide; thiomethyl-conjugate-acetaminophen; Tolcapone; Tolcapone N-Acetyl Amino Metabolite; Tolcapone N-Acetyl Amino Glucuronide; Tolcapone Amine Derivative; Tolcapone Amine Glucuronide; Tolcapone 3-Beta-D-Glucuronide; Tempol 1-O-Glucuronide And 4-O-Glucoside; Tempol 4-O-Glucoside; Tempol 4-O-Glucuronide; Tempol Hydroxylamine; Trehalose; L-tryptophan; thiomethyl-sulphoxide-acetaminophen-glucuronide; D-Turanose; L-tyrosine; uracil; Urea; L-valine; Xanthine; aldehydo-D-xylose; Xylooligosaccharide, xylotetraose; Zinc.

Subsystem: Exchange/demand reaction